Brassinosteroid biosynthesis in Synechocystis sp. PCC 6803
Subsystem of Path2Models BMID000000142694, a genome-scale metabolic model of Synechocystis sp. PCC 6803. It holds 1 reaction and 1 gene.
The model assigns no subsystems; reactions are grouped by the KEGG pathway of their KEGG reaction, so a group may be only a fragment of its pathway. Arrows are two-way because the pipeline did not curate directions.

- H(+) + NADH(2-) + campest-4-en-3-one <=> campest-4-en-3beta-ol + NAD(+) in the intracellular. 3-beta-hydroxysteroid dehydrogenase (EC 1.1.1.-, 1.1.1.145), encoded by MetaCyc_GJOT_1984_MONOMER.